Amino Acid Metabolism in an organism or community that the file does not name
Subsystem of SRR9275562.asm1 (Gibbons-Lab/2021_microbiome_course_data), a genome-scale metabolic model of an organism or community that the file does not name. It holds 40 reactions and 24 genes.
The model file names no subsystems; reactions are grouped by the subsystem or pathway that their identifiers have in BiGG, VMH, KEGG or MetaCyc, so a group may be only a fragment of its pathway.

reaction | equation | compartment | EC | gene rule | PMID
2ACLMM: 2-Acetolactate methylmutase | (S)-2-Acetolactate -> 2-Oxo-3-hydroxyisovalerate | cytosol | - | k141_45_63 | -
KARA4: (R)-2,3-Dihydroxy-3-methylbutanoate:NADP+ oxidoreductase | (R)-2,3-Dihydroxy-3-methylbutanoate + Nicotinamide adenine dinucleotide phosphate <-> 2-Oxo-3-hydroxyisovalerate + H+ + Nicotinamide adenine dinucleotide phosphate - reduced | cytosol | - | k141_45_63 | -
2MBALDH: 2 methylbutanal dehydrogenase acid forming | 2 methylbutyraldehyde + H2O + Nicotinamide adenine dinucleotide <-> 2 methyl butanoic acid + 2 H+ + Nicotinamide adenine dinucleotide - reduced | cytosol | - | - | -
ACLS_b: Acetolactate synthase | (S)-2-Acetolactate + Thiamine diphosphate <-> Hydroxy ethyl Thiamin diphosphate + Pyruvate | cytosol | 2.2.1.6 | k141_52_11 | -
ACSERHS: O3-Acetyl-L-serine acetate-lyase (adding hydrogen sulfide) | O-Acetyl-L-serine + Reduced thioredoxin + Thiosulfate -> Acetate + L-Cysteine + Sulfite + Oxidized thioredoxin + H+ | cytosol | - | k141_65_73 | -
ASPTA4: Aspartate transaminase | 2-Oxoglutarate + L-Cysteine -> L-Glutamate + Mercaptopyruvate | cytosol | - | k141_59_5 | -
AMPEP5: Aminopeptidase | Ala L glu L + H2O <-> L-Alanine + L-Glutamate | cytosol | - | k141_28_5 | -
ALAD_L: L-alanine dehydrogenase | L-Alanine + H2O + Nicotinamide adenine dinucleotide -> H+ + Nicotinamide adenine dinucleotide - reduced + Ammonium + Pyruvate | cytosol | 1.4.1.1 | k141_20_24 | -
AMPEP13: Aminopeptidase | Ala L asp L + H2O <-> L-Alanine + L-Aspartate | cytosol | - | k141_28_5 | -
AMPEP14: Aminopeptidase | H2O + H+ + Met L ala L C8H16N2O3S <-> L-Alanine + L-Methionine | cytosol | - | k141_28_5 | -
AMPEP10: Aminopeptidase | Gly asp L + H2O <-> L-Aspartate + Glycine | cytosol | - | k141_28_5 | -
ARGSS2: Argininosuccinate synthase, reversible | L-Aspartate + ATP + L-Citrulline -> AMP + N(omega)-(L-Arginino)succinate + Diphosphate + H+ | cytosol | - | k141_67_24 | -
AMPEP1: Aminopeptidase | Gly asn L + H2O <-> L-Asparagine + Glycine | cytosol | - | k141_28_5 | -
AMPEP8: Aminopeptidase | Gly glu L + H2O <-> L-Glutamate + Glycine | cytosol | - | k141_28_5 | -
ORNTAC: Ornithine transacetylase | N2-Acetyl-L-ornithine + L-Glutamate <-> N-Acetyl-L-glutamate + Ornithine | cytosol | 2.3.1.35 | k141_67_19 | -
OCBT_2: Ornithine carbamoyltransferase | Carbamoyl phosphate + Ornithine <-> L-Citrulline + H+ + Phosphate | cytosol | - | k141_67_22 | -
AMPEP11: Aminopeptidase | Gly pro L C7H12N2O3 + H2O -> Glycine + H+ + L-Proline | cytosol | - | k141_28_5 | -
AMPEP15: Aminopeptidase | H2O + Proline-histidine-glutamine tripeptide -> L-Glutamate + L-Histidine + L-Proline | cytosol | - | k141_28_5 | -
AMPEP18: Aminopeptidase | H2O + Serine-glutamine-glycine tripeptide -> L-Glutamate + Glycine + L-Serine | cytosol | - | k141_28_5 | -
CBPS_1: Carbamoyl-phosphate synthase (glutamine-hydrolysing) | 2 ATP + L-Glutamine + H2O + Bicarbonate -> 2 ADP + Carbamoyl phosphate + L-Glutamate + 2 H+ + Phosphate | cytosol | - | k141_33_62 and k141_33_63 | -
CHORS_1: Chorismate synthase | 5-O-(1-Carboxyvinyl)-3-phosphoshikimate -> Chorismate + Phosphate | cytosol | - | k141_20_2 | -
CYSGL: Cystathionine gamma-lyase | O-Acetyl-L-serine + L-Homocysteine -> Acetate + L-Cystathionine + H+ | cytosol | - | k141_65_72 | -
DHQS_2: 3-dehydroquinate synthase | 2-Dehydro-3-deoxy-D-arabino-heptonate 7-phosphate -> 3-Dehydroquinate + Phosphate | cytosol | - | k141_20_3 | -
HSK_2: Homoserine kinase | ATP + L-Homoserine -> ADP + O-Phospho-L-homoserine + H+ | cytosol | - | k141_59_18 | -
IPMD_1: 3-isopropylmalate dehydrogenase | 3-Carboxy-2-hydroxy-4-methylpentanoate + Nicotinamide adenine dinucleotide -> (2S)-2-isopropyl-3-oxosuccinate + H+ + Nicotinamide adenine dinucleotide - reduced | cytosol | - | k141_44_19 | -
IPMD2: (2S)-2-isopropyl-3-oxosuccinate decarboxylation (spontaneous) | (2S)-2-isopropyl-3-oxosuccinate + H+ -> 4-Methyl-2-oxopentanoate + CO2 | cytosol | - | - | -
LHISO: L-Histidinol NAD oxidoreductase | L-Histidinol + Nicotinamide adenine dinucleotide -> H+ + L-Histidinal + Nicotinamide adenine dinucleotide - reduced | cytosol | - | k141_66_55 | -
LHIST: L-Histidinal NAD oxidoreductase | H2O + L-Histidinal + Nicotinamide adenine dinucleotide -> 2 H+ + L-Histidine + Nicotinamide adenine dinucleotide - reduced | cytosol | - | k141_66_55 | -
MHPGLUT2: 5-methyltetrahydropteroyltriglutamate methyltransferase | S-Adenosyl-L-homocysteine + H+ + 5 Methyltetrahydropteroyltri L glutamate C25H36N8O12 <-> S-Adenosyl-L-methionine + Tetrahydropteroyltri L glutamate C24H34N8O12 | cytosol | - | k141_28_354 | -
PLPS: Pyridoxal-5-phosphate synthase | Glyceraldehyde 3-phosphate + L-Glutamine + Alpha-D-Ribose 5-phosphate -> L-Glutamate + 3 H2O + H+ + Phosphate + Pyridoxal 5'-phosphate | cytosol | - | k141_65_59 and k141_65_60 | -
PLPS_1: Pyridoxal-5-phosphate synthase | Glyceraldehyde 3-phosphate + L-Glutamine + D-Ribulose 5-phosphate -> L-Glutamate + 3 H2O + H+ + Phosphate + Pyridoxal 5'-phosphate | cytosol | - | k141_65_59 and k141_65_60 | -
PRATPP_1: Phosphoribosyl-ATP pyrophosphatase | H2O + 1-(5-Phosphoribosyl)-ATP -> Diphosphate + 1-(5-Phosphoribosyl)-AMP + H+ | cytosol | - | k141_28_227 | -
PTAILE: 2 oxobutanoyl coa phosphotransacetylation | 2-Methylbutanoyl-CoA + Phosphate -> 2 methylbutanoyl p + Coenzyme A | cytosol | - | k141_67_111 | -
ACKILE: 2 methylbutanoyl p acyl kinase | 2 methylbutanoyl p + ADP -> 2 methyl butanoic acid + ATP | cytosol | - | k141_67_110 | -
PTALEU: Isovaleryl coa phosphotransacetylation | Isovaleryl-CoA + Phosphate -> Coenzyme A + Isovaleryl phosphate | cytosol | - | k141_67_111 | -
ACKLEU: Isovaleryl p acyl kinase | ADP + Isovaleryl phosphate -> 3 methylbutanoic acid + ATP | cytosol | - | k141_67_110 | -
PTAVAL: Isobutyryl phosphotransacetylase | Isobutyryl-CoA + Phosphate -> Coenzyme A + Isobutyryl phosphate | cytosol | - | k141_67_111 | -
ACKVAL: Isobutyryl p acyl kinase | ADP + Isobutyryl phosphate -> 2 methylpropanoic acid + ATP | cytosol | - | k141_67_110 | -
2MPAt6: 2 methylpropanoic acid transport H symport | 2 methylpropanoic acid [cytosol] + H+ [cytosol] <-> 2 methylpropanoic acid [extracellular space] + H+ [extracellular space] | several | - | - | -
PTHRP: Phospho-threonine phosphatase | H2O + L-Threonine O-3-phosphate <-> Phosphate + L-Threonine | cytosol | - | k141_50_66 | -